KBase model GCF_000210915.2: Glutathione metabolism
Organism: Halobacteriovorax marinus SJ
4 reactions and 7 genes.
The model file names no subsystems; reactions are grouped by the subsystem or pathway that their identifiers have in BiGG, VMH, KEGG or MetaCyc, so a group may be only a fragment of its pathway.

reaction | equation | compartment | EC | gene rule | PMID
gamma-L-Glutamyl-L-cysteine:glycine ligase (ADP-forming) | ATP + Glycine + gamma-Glutamylcysteine -> ADP + Phosphate + GSH + H+ | cytosol | 6.3.2.3 | BMS_RS12670 | -
Glutathione:hydrogen-peroxide oxidoreductase | H2O2 + 2 GSH -> 2 H2O + Oxidized glutathione | cytosol | 1.11.1.9 | BMS_RS07770 | -
glutathione gamma-glutamylaminopeptidase | H2O + GSH <-> L-Glutamate + Cys-Gly | cytosol | 2.3.2.2, 3.4.19.13 | BMS_RS11315 | -
L-cysteinylglycine dipeptidase | H2O + Cys-Gly <-> Glycine + L-Cysteine | cytosol | 3.4.11.1, 3.4.11.2, 3.4.11.23 | BMS_RS10640 or BMS_RS14150 or BMS_RS05825 or BMS_RS04515 | -